Purine catabolism in Lachnospira nov ERR1022394
Subsystem of AGORA2 Lachnospira nov ERR1022394, a genome-scale metabolic model of Lachnospira nov ERR1022394, version 2.01. It holds 8 reactions and 5 genes.
Reactions are grouped by the subsystem they have in other AGORA2 strains.

reaction | equation | compartment | EC | gene rule | PMID
5aizc decarboxylase | 5-amino-1-(5-phospho-D-ribosyl)imidazole-4-carboxylate + H+ → 5-amino-1-(5-phospho-D-ribosyl)imidazole + CO2 | cytoplasm | 4.1.1.21 | (ERR1022394.contigs.RAST.CDS.2569 and unknown gene) or ERR1022394.contigs.RAST.CDS.2569 | -
Adenosine Deaminase | Adenosine + H2O + H+ → Inosine + Ammonium | cytoplasm | 3.5.4.4 | ERR1022394.contigs.RAST.CDS.1764 | -
Purine-Nucleoside Phosphorylase (Inosine) | Inosine + phosphate ⇌ Hypoxanthine + alpha-D-Ribose 1-phosphate | cytoplasm | 2.4.2.1, 2.4.2.15 | ERR1022394.contigs.RAST.CDS.2727 | -
Purine-Nucleoside Phosphorylase (Deoxyinosine) | Deoxyinosine + phosphate ⇌ 2-Deoxy-D-ribose 1-phosphate + Hypoxanthine | cytoplasm | 2.4.2.1, 2.4.2.4 | ERR1022394.contigs.RAST.CDS.2727 | -
Purine-Nucleoside Phosphorylase (Deoxyadenosine) | 2-deoxyadenosine + phosphate ⇌ 2-Deoxy-D-ribose 1-phosphate + Adenine | cytoplasm | 2.4.2.1 | ERR1022394.contigs.RAST.CDS.2727 | -
Purine-Nucleoside Phosphorylase (Deoxyguanosine) | Deoxyguanosine + phosphate ⇌ 2-Deoxy-D-ribose 1-phosphate + Guanine | cytoplasm | 2.4.2.1, 2.4.2.4 | ERR1022394.contigs.RAST.CDS.2727 | -
Purine-Nucleoside Phosphorylase (Guanosine) | Guanosine + phosphate ⇌ Guanine + alpha-D-Ribose 1-phosphate | cytoplasm | 2.4.2.1, 2.4.2.15 | ERR1022394.contigs.RAST.CDS.2727 | -
Xanthine phosphoribosyltransferase, reversible | Diphosphate + Xanthosine 5-phosphate ⇌ 5-Phospho-alpha-D-ribose 1-diphosphate + Xanthine | cytoplasm | 2.4.2.22, 2.4.2.8 | ERR1022394.contigs.RAST.CDS.2077 or ERR1022394.contigs.RAST.CDS.1130 | -